# Cardiolipin Biosynthesis CL(i-12:0/i-20:0/a-25:0/i-20:0)[rac] (SMP0579600, PW614861)

Organism: Bos taurus
Category: Metabolite Pathway / Metabolic
Propagated by homology from SMP0479028

## Summary
Cardiolipin (CL) is an important component of the inner mitochondrial membrane where it constitutes about 20% of the total lipid composition. It is essential for the optimal function of numerous enzymes that are involved in mitochondrial energy metabolism (Wikipedia). Cardiolipin biosynthesis occurs mainly in the mitochondria, but there also exists an alternative synthesis route for CDP-diacylglycerol that takes place in the endoplasmic reticulum. This second route may supplement this pathway. All membrane-localized enzymes are coloured dark green in the image. First, dihydroxyacetone phosphate (or glycerone phosphate) from glycolysis is used by the cytosolic enzyme glycerol-3-phosphate dehydrogenase [NAD(+)] to synthesize sn-glycerol 3-phosphate. Second, the mitochondrial outer membrane enzyme glycerol-3-phosphate acyltransferase esterifies an acyl-group to the sn-1 position of sn-glycerol 3-phosphate to form 1-acyl-sn-glycerol 3-phosphate (lysophosphatidic acid or LPA). Third, the enzyme 1-acyl-sn-glycerol-3-phosphate acyltransferase converts LPA into phosphatidic acid (PA or 1,2-diacyl-sn-glycerol 3-phosphate) by esterifying an acyl-group to the sn-2 position of the glycerol backbone. PA is then transferred to the inner mitochondrial membrane to continue cardiolipin synthesis. Fourth, magnesium-dependent phosphatidate cytidylyltransferase catalyzes the conversion of PA into CDP-diacylglycerol. Fifth, CDP-diacylglycerol--glycerol-3-phosphate 3-phosphatidyltransferase synthesizes phosphatidylglycerophosphate (PGP). Sixth, phosphatidylglycerophosphatase and protein-tyrosine phosphatase dephosphorylates PGP to form phosphatidylglycerol (PG). Last, cardiolipin synthase catalyzes the synthesis of cardiolipin by transferring a phosphatidyl group from a second CDP-diacylglycerol to PG. It requires a divalent metal cation cofactor.

## Proteins
Glycerol-3-phosphate dehydrogenase [NAD(+)], cytoplasmic (GPD1, Q5EA88); Glycerol-3-phosphate dehydrogenase [NAD(+)], cytoplasmic (GPD1, Q2HJE6); Phosphatidate cytidylyltransferase 2 (CDS2, A0JNC1); CDP-diacylglycerol--glycerol-3-phosphate 3-phosphatidyltransferase, mitochondrial (PGS1, Q2KJ28); Glycerol-3-phosphate acyltransferase; 1-Acyl-sn-glycerol-3-phosphate acyltransferase epsilon; Phosphatidylglycerophosphatase and protein-tyrosine phosphatase 1; Cardiolipin synthase

## Genes in the diagram
GPAM, AGPAT4, PTPMT1, CRLS1

## Metabolites
CDP-DG(a-25:0/i-20:0); CDP-DG(i-12:0/i-20:0); Coenzyme A; Cytidine monophosphate; Cytidine triphosphate; Dihydroxyacetone phosphate; Glycerol 3-phosphate; Hydrogen Ion; Isododecanoyl-CoA; Isoeicosanoyl-CoA; LysoPA(i-12:0/0:0); NAD; NADH; PA(i-12:0/i-20:0); PG(16:0/16:0); PGP(i-12:0/i-20:0); Phosphate; Pyrophosphate; Water

## Reactions among these elements
1. Dihydroxyacetone phosphate + NADH => Glycerol 3-phosphate + NAD; catalyst: Glycerol-3-phosphate dehydrogenase [NAD(+)], cytoplasmic (GPD1)
2. Isododecanoyl-CoA + Glycerol 3-phosphate => Coenzyme A + LysoPA(i-12:0/0:0); catalyst: Glycerol-3-phosphate acyltransferase
3. LysoPA(i-12:0/0:0) + Isoeicosanoyl-CoA => PA(i-12:0/i-20:0) + Coenzyme A; catalyst: 1-Acyl-sn-glycerol-3-phosphate acyltransferase epsilon
4. Cytidine triphosphate + PA(i-12:0/i-20:0) => Pyrophosphate + CDP-DG(i-12:0/i-20:0); catalyst: Phosphatidate cytidylyltransferase 2
5. CDP-DG(i-12:0/i-20:0) + Glycerol 3-phosphate => PGP(i-12:0/i-20:0) + Cytidine monophosphate; catalyst: CDP-diacylglycerol--glycerol-3-phosphate 3-phosphatidyltransferase, mitochondrial

## References
PMID 16305752, PMID 16276094, PMID 19393038